P2_E7 (Mvgnu/glyclact): Citric Acid Cycle
Organism: an organism or community that the file does not name
15 reactions and 15 genes.
The model file names no subsystems; reactions are grouped by the subsystem or pathway that their identifiers have in BiGG, VMH, KEGG or MetaCyc, so a group may be only a fragment of its pathway.

- CoA + S Succinyldihydrolipoamide => Dihydrolipoamide + Succinyl-CoA in the cytosol. Oxoglutarate dehydrogenase (dihydrolipoamide S-succinyltransferase) (EC 2.3.1.61), encoded by HLNFMLOO_01643.
- ATP + CoA + Succinate <=> ADP + Phosphate + Succinyl-CoA in the cytosol. Succinyl-CoA synthetase (ADP-forming) (EC 6.2.1.5), encoded by HLNFMLOO_01312 or (HLNFMLOO_00479 and HLNFMLOO_01312).
- Fumarate + H2O <=> L-Malate in the cytosol. Fumarase (EC 4.2.1.2), encoded by HLNFMLOO_00829 or HLNFMLOO_00830.
- L-Malate + NAD+ <=> H+ + NADH + Oxaloacetate in the cytosol. Malate dehydrogenase (EC 1.1.1.299, 1.1.1.37), encoded by HLNFMLOO_01404.
- Acetyl-CoA + H2O + Oxaloacetate => Citrate + CoA + H+ in the cytosol. Citrate synthase (EC 2.3.3.1, 2.3.3.16, 2.3.3.3), encoded by HLNFMLOO_02021.
- Citrate <=> Isocitrate in the cytosol. Aconitate hydratase (EC 4.2.1.3), encoded by HLNFMLOO_00919 or HLNFMLOO_00920.
- Cis-Aconitate + H2O <=> Isocitrate in the cytosol. Aconitase (half-reaction B, Isocitrate hydro-lyase) (EC 4.2.1.3), encoded by HLNFMLOO_00920.
- Isocitrate + NADP+ <=> 2-Oxoglutarate + CO2 + NADPH in the cytosol. Isocitrate dehydrogenase (NADP) (EC 1.1.1.42), encoded by HLNFMLOO_02425.
- 2-Oxoglutarate + CoA + NAD+ => CO2 + NADH + Succinyl-CoA in the cytosol. 2-Oxogluterate dehydrogenase (EC 1.2.1.52, 1.2.4.2, 1.8.1.4, 2.3.1.61), encoded by HLNFMLOO_01643 or (HLNFMLOO_01643 and HLNFMLOO_01644) or (HLNFMLOO_01643 and HLNFMLOO_01644 and HLNFMLOO_01715).
- 2-Oxoglutarate + CoA + 2 Oxidized ferredoxin => CO2 + 2 Reduced ferredoxin + H+ + Succinyl-CoA in the cytosol. MNXR84838, no gene assigned.
- 2-Oxoglutarate + H+ => CO2 + Succinic semialdehyde in the cytosol. 2 oxoglutarate decarboxylase (EC 4.1.1.71), encoded by HLNFMLOO_04794.
- Citrate <=> Cis-Aconitate + H2O in the cytosol. Aconitase (half-reaction A, Citrate hydro-lyase) (EC 4.2.1.3), encoded by HLNFMLOO_00920.
- L-Malate + Ubiquinone-8 => Oxaloacetate + Ubiquinol-8 in the cytosol. Malate dehydrogenase (ubiquinone 8 as acceptor), encoded by HLNFMLOO_00565.
- L-Malate + Menaquinone 8 => Menaquinol 8 + Oxaloacetate in the cytosol. Malate dehydrogenase (menaquinone 8 as acceptor), encoded by HLNFMLOO_00565.
- FADH2 + Fumarate => FAD + Succinate in the cytosol. Succinate dehydrogenase (EC 1.3.5.1), encoded by HLNFMLOO_03763.